adenine salvage in an organism or community that the file does not name
Subsystem of filtered-Reactions.tbl (DriesClose/Validation-PaRMMoSaHN), a genome-scale metabolic model of an organism or community that the file does not name. It holds 9 reactions and 4 genes.

- PRPP + Adenine => PPi + H+ + AMP in the cytosol. AMP:diphosphate phospho-D-ribosyltransferase (EC 2.4.2.7), encoded by EABAIN_00100 or EABAIN_03250 or EABAIN_07840.
- PRPP + HYXN => PPi + H+ + IMP in the cytosol. IMP:diphosphate phospho-D-ribosyltransferase (EC 2.4.2.8), encoded by EABAIN_00100 or EABAIN_07840.
- PRPP + Guanine => PPi + H+ + GMP in the cytosol. GMP:diphosphate 5-phospho-alpha-D-ribosyltransferase (EC 2.4.2.7), encoded by EABAIN_00100 or EABAIN_03250 or EABAIN_06105 or EABAIN_07840.
- PRPP + XAN => PPi + H+ + XMP in the cytosol. XMP:pyrophosphate phosphoribosyltransferase (EC 2.4.2.22), encoded by EABAIN_00100 or EABAIN_06105 or EABAIN_07840.
- PRPP + 5-Amino-4-imidazolecarboxyamide => PPi + H+ + AICAR in the cytosol. 1-(5'-Phosphoribosyl)-5-amino-4-imidazolecarboxamide:pyrophosphate phosphoribosyltransferase (EC 2.4.2.7), encoded by EABAIN_03250.
- PPi + H+ + AICAR <=> PRPP + C04051 in the cytosol. adenine phosphoribosyltransferase (EC 2.4.2.7), encoded by EABAIN_03250.
- PRPP + Mercaptopurine <=> PPi + 6-Thioinosine 5'-monophosphate in the cytosol. 6-thioinosine 5'-monophosphate:diphosphate phospho-D-ribosyltransferase (EC 2.4.2.8), encoded by EABAIN_00100 or EABAIN_07840.
- PRPP + 6-Methylmercaptopurine => PPi + 6-Methylthioinosine-5'-monophosphate in the cytosol. 6-methylthiopurine 5'-monophosphate ribonucleotide:diphosphate phospho-D-ribosyltransferase (EC 2.4.2.8), encoded by EABAIN_00100 or EABAIN_07840.
- PRPP + Thioguanine <=> PPi + 6-Thioguanosine monophosphate in the cytosol. 6-thioguanosine monophosphate:diphosphate phospho-D-ribosyltransferase (EC 2.4.2.8), encoded by EABAIN_00100 or EABAIN_07840.

Genes: EABAIN_00100, EABAIN_03250, EABAIN_07840, EABAIN_06105